Glycerophospholipid metabolism in Escherichia coli DEC6E (part 2 of 2)
Subsystem of AGORA2 Escherichia coli DEC6E, a genome-scale metabolic model of Escherichia coli DEC6E, version 2.01. It holds 208 reactions and 70 genes.

106. isotetradecanoyl-1-acylglycerol-3-phosphate O-acyltransferase, EC 2.3.1.51
   1-isotetradecanoyl-sn-glycerol 3-phosphate (12-methyl-tridecanoyl, iso-C14) + fa1coa,Iso-C14:0 CoA Isotetradecanoyl-CoA -> CoA + H+ + 1,2-diisotetradecanoyl-sn-glycerol 3-phosphate (12-methyl-tridecanoyl, iso-C14)  (cytosol)
   Genes: BB92_RS07450 or WP_000965722.1

107. isotetradecanoyl-phosphatidate cytidylyltransferase, EC 2.7.7.41
   CTP + H+ + 1,2-diisotetradecanoyl-sn-glycerol 3-phosphate (12-methyl-tridecanoyl, iso-C14) -> CDP-1,2-diisotetradecanoylglycerol (12-methyl-tridecanoyl, iso-C14) + Diphosphate  (cytosol)
   Genes: WP_000922446.1 or BB92_RS15855 or BB92_RS22180

108. isotetradecanoyl-CDPdiacylglycerolsn-glycerol-3-phosphate 3-phosphatidyltransferase, EC 2.7.8.5
   CDP-1,2-diisotetradecanoylglycerol (12-methyl-tridecanoyl, iso-C14) + Glycerol 3-phosphate -> CMP + H+ + Phosphatidylglycerophosphate (12-methyltridecanoyl, iso-C14)  (cytosol)
   Genes: WP_001160187.1 or BB92_RS15860 or BB92_RS12635

109. isotetradecanoyl-Phosphatidylglycerophosphate phosphohydrolase, EC 3.1.3.27
   H2O + Phosphatidylglycerophosphate (12-methyltridecanoyl, iso-C14) -> Phosphatidylglycerol (12-methyltridecanoyl, iso-C14) + phosphate  (cytosol)
   Genes: (BB92_RS21025 or WP_000154041.1) or (BB92_RS16270 or WP_001256538.1)

110. isotetradecanoyl-CDPdiacylglycerol-serine O-phosphatidyltransferase, EC 2.7.8.8
   CDP-1,2-diisotetradecanoylglycerol (12-methyl-tridecanoyl, iso-C14) + L-serine -> CMP + H+ + Phosphatidylserine (12-methyl-tridecanoyl, iso-C14)  (cytosol)
   Genes: BB92_RS09485

111. isotetradecanoyl-phosphatidylserine decarboxylase, EC 4.1.1.65
   H+ + Phosphatidylserine (12-methyl-tridecanoyl, iso-C14) -> CO2 + Phosphatidylethanolamine (12-methyl-tridecanoyl, iso-C14)  (cytosol)
   Genes: BB92_RS01580

112. isopentadecanoyl-glycerol-3-phosphate O-acyltransferase, EC 2.3.1.15
   Glycerol 3-phosphate + H+ + fa3coa,Iso-C15:0 CoA Isopentadecanoyl-CoA -> 1-isopentadecanoyl-sn-glycerol 3-phosphate (13-methyl-tetradecanoyl, iso-C15) + CoA  (cytosol)
   Genes: (BB92_RS02185 or WP_001272796.1) or (BB92_RS17325 and BB92_RS07275)

113. isopentadecanoyl-1-acylglycerol-3-phosphate O-acyltransferase, EC 2.3.1.51
   1-isopentadecanoyl-sn-glycerol 3-phosphate (13-methyl-tetradecanoyl, iso-C15) + fa3coa,Iso-C15:0 CoA Isopentadecanoyl-CoA -> CoA + H+ + 1,2-diisopentadecanoyl-sn-glycerol 3-phosphate (13-methyl-tetradecanoyl, iso-C15)  (cytosol)
   Genes: BB92_RS07450 or WP_000965722.1

114. isopentadecanoyl-phosphatidate cytidylyltransferase, EC 2.7.7.41
   CTP + H+ + 1,2-diisopentadecanoyl-sn-glycerol 3-phosphate (13-methyl-tetradecanoyl, iso-C15) -> CDP-1,2-diisopentadecanoylglycerol (13-methyl-tetradecanoyl, iso-C15) + Diphosphate  (cytosol)
   Genes: BB92_RS15855 or BB92_RS22180 or WP_000922446.1

115. isopentadecanoyl-CDPdiacylglycerolsn-glycerol-3-phosphate 3-phosphatidyltransferase, EC 2.7.8.5
   CDP-1,2-diisopentadecanoylglycerol (13-methyl-tetradecanoyl, iso-C15) + Glycerol 3-phosphate -> CMP + H+ + Phosphatidylglycerophosphate (13-methyltetradecanoyl, iso-C15)  (cytosol)
   Genes: BB92_RS12635 or BB92_RS15860 or WP_001160187.1

116. isopentadecanoyl-Phosphatidylglycerophosphate phosphohydrolase, EC 3.1.3.27
   H2O + Phosphatidylglycerophosphate (13-methyltetradecanoyl, iso-C15) -> Phosphatidylglycerol (13-methyltetradecanoyl, iso-C15) + phosphate  (cytosol)
   Genes: (WP_000154041.1 or BB92_RS21025) or (BB92_RS16270 or WP_001256538.1)

117. isopentadecanoyl-CDPdiacylglycerol-serine O-phosphatidyltransferase, EC 2.7.8.8
   CDP-1,2-diisopentadecanoylglycerol (13-methyl-tetradecanoyl, iso-C15) + L-serine -> CMP + H+ + Phosphatidylserine (13-methyl-tetradecanoyl, iso-C15)  (cytosol)
   Genes: BB92_RS09485

118. isopentadecanoyl-phosphatidylserine decarboxylase, EC 4.1.1.65
   H+ + Phosphatidylserine (13-methyl-tetradecanoyl, iso-C15) -> CO2 + Phosphatidylethanolamine (13-methyl-tetradecanoyl, iso-C15)  (cytosol)
   Genes: BB92_RS01580

119. isohexadecanoyl-glycerol-3-phosphate O-acyltransferase, EC 2.3.1.15
   Glycerol 3-phosphate + H+ + fa6coa,Iso-C16:0 CoA Isohexadecanoyl-CoA -> 1-isohexadecanoyl-sn-glycerol 3-phosphate (14-methyl-pentadecanoyl, iso-C16) + CoA  (cytosol)
   Genes: (WP_001272796.1 or BB92_RS02185) or (BB92_RS17325 and BB92_RS07275)

120. isohexadecanoyl-1-acylglycerol-3-phosphate O-acyltransferase, EC 2.3.1.51
   1-isohexadecanoyl-sn-glycerol 3-phosphate (14-methyl-pentadecanoyl, iso-C16) + fa6coa,Iso-C16:0 CoA Isohexadecanoyl-CoA -> CoA + H+ + 1,2-diisohexadecanoyl-sn-glycerol 3-phosphate (14-methyl-pentadecanoyl, iso-C16)  (cytosol)
   Genes: WP_000965722.1 or BB92_RS07450

121. isohexadecanoyl-phosphatidate cytidylyltransferase, EC 2.7.7.41
   CTP + H+ + 1,2-diisohexadecanoyl-sn-glycerol 3-phosphate (14-methyl-pentadecanoyl, iso-C16) -> CDP-1,2-diisohexadecanoylglycerol (14-methyl-pentadecanoyl, iso-C16) + Diphosphate  (cytosol)
   Genes: BB92_RS22180 or BB92_RS15855 or WP_000922446.1

122. isohexadecanoyl-CDPdiacylglycerolsn-glycerol-3-phosphate 3-phosphatidyltransferase, EC 2.7.8.5
   CDP-1,2-diisohexadecanoylglycerol (14-methyl-pentadecanoyl, iso-C16) + Glycerol 3-phosphate -> CMP + H+ + Phosphatidylglycerophosphate (14-methylpentadecanoyl, iso-C16)  (cytosol)
   Genes: BB92_RS12635 or WP_001160187.1 or BB92_RS15860

123. isohexadecanoyl-Phosphatidylglycerophosphate phosphohydrolase, EC 3.1.3.27
   H2O + Phosphatidylglycerophosphate (14-methylpentadecanoyl, iso-C16) -> Phosphatidylglycerol (14-methylpentadecanoyl, iso-C16) + phosphate  (cytosol)
   Genes: (WP_000154041.1 or BB92_RS21025) or (BB92_RS16270 or WP_001256538.1)

124. isohexadecanoyl-CDPdiacylglycerol-serine O-phosphatidyltransferase, EC 2.7.8.8
   CDP-1,2-diisohexadecanoylglycerol (14-methyl-pentadecanoyl, iso-C16) + L-serine -> CMP + H+ + Phosphatidylserine (14-methyl-pentadecanoyl, iso-C16)  (cytosol)
   Genes: BB92_RS09485

125. isohexadecanoyl-phosphatidylserine decarboxylase, EC 4.1.1.65
   H+ + Phosphatidylserine (14-methyl-pentadecanoyl, iso-C16) -> CO2 + Phosphatidylethanolamine (14-methyl-pentadecanoyl, iso-C16)  (cytosol)
   Genes: BB92_RS01580

126. isoheptadecanoyl-glycerol-3-phosphate O-acyltransferase, EC 2.3.1.15
   Glycerol 3-phosphate + fa11coa, Iso-C17:0 CoA Isoheptadecanoyl-CoA -> 1-isoheptadecanoyl-sn-glycerol 3-phosphate (15-methyl-hexadecanoyl, iso-C17) + CoA  (cytosol)
   Genes: (WP_001272796.1 or BB92_RS02185) or (BB92_RS07275 and BB92_RS17325)

127. isoheptadecanoyl-1-acylglycerol-3-phosphate O-acyltransferase, EC 2.3.1.51
   1-isoheptadecanoyl-sn-glycerol 3-phosphate (15-methyl-hexadecanoyl, iso-C17) + fa11coa, Iso-C17:0 CoA Isoheptadecanoyl-CoA -> CoA + 1,2-diisoheptadecanoyl-sn-glycerol 3-phosphate (15-methyl-hexadecanoyl, iso-C17)  (cytosol)
   Genes: BB92_RS07450 or WP_000965722.1

128. isoheptadecanoyl-phosphatidate cytidylyltransferase, EC 2.7.7.41
   CTP + H+ + 1,2-diisoheptadecanoyl-sn-glycerol 3-phosphate (15-methyl-hexadecanoyl, iso-C17) -> CDP-1,2-diisoheptadecanoylglycerol (15-methyl-hexadecanoyl, iso-C17) + Diphosphate  (cytosol)
   Genes: WP_000922446.1 or BB92_RS15855 or BB92_RS22180

129. isoheptadecanoyl-CDPdiacylglycerolsn-glycerol-3-phosphate 3-phosphatidyltransferase, EC 2.7.8.5
   CDP-1,2-diisoheptadecanoylglycerol (15-methyl-hexadecanoyl, iso-C17) + Glycerol 3-phosphate -> CMP + H+ + Phosphatidylglycerophosphate (15-methyl-hexadecanoyl, iso-C17)  (cytosol)
   Genes: BB92_RS12635 or WP_001160187.1 or BB92_RS15860

130. isoheptadecanoyl-Phosphatidylglycerophosphate phosphohydrolase, EC 3.1.3.27
   H2O + Phosphatidylglycerophosphate (15-methyl-hexadecanoyl, iso-C17) -> Phosphatidylglycerol (15-methyl-hexadecanoyl, iso-C17) + phosphate  (cytosol)
   Genes: (WP_000154041.1 or BB92_RS21025) or (BB92_RS16270 or WP_001256538.1)

131. isoheptadecanoyl-CDPdiacylglycerol-serine O-phosphatidyltransferase, EC 2.7.8.8
   CDP-1,2-diisoheptadecanoylglycerol (15-methyl-hexadecanoyl, iso-C17) + L-serine -> CMP + H+ + Phosphatidylserine (15-methyl-hexadecanoyl, iso-C17)  (cytosol)
   Genes: BB92_RS09485

132. isoheptadecanoyl-phosphatidylserine decarboxylase, EC 4.1.1.65
   H+ + Phosphatidylserine (15-methyl-hexadecanoyl, iso-C17) -> CO2 + Phosphatidylethanolamine (15-methyl-hexadecanoyl, iso-C17)  (cytosol)
   Genes: BB92_RS01580

133. glycerol-3-phosphate cytidylyltransferase, EC 2.7.7.39
   CTP + Glycerol 3-phosphate + H+ -> CDPglycerol + Diphosphate  (cytosol)
   Genes: BB92_RS21825 or WP_000859525.1

134. Glycerol-3-Phosphate Dehydrogenase (NAD), EC 1.1.1.94
   Glycerol 3-phosphate + NAD+ <-> Dihydroxyacetone phosphate + H+ + NADH  (cytosol)
   Genes: BB92_RS04655 or BB92_RS04655

135. Alkaline Phosphatase, EC 3.1.3.1
   Dihydroxyacetone phosphate + H2O -> glycerone + phosphate  (cytosol)
   Genes: WP_000814403.1 or BB92_RS21185

136. Acyl-CoA:glycerone-phosphate O-acyltransferase
   Acyl coenzyme A + Dihydroxyacetone phosphate <-> 1-acylglycerone 3-phosphate(2-) + CoA + H+  (cytosol)
   Genes: BB92_RS02330 or WP_001122777.1

137. glycerol-3-phosphate dehydrogenase (NADP), EC 1.1.1.94
   Glycerol 3-phosphate + NADP+ -> Dihydroxyacetone phosphate + H+ + NADPH  (cytosol)
   Genes: BB92_RS04655 or BB92_RS04655

138. glycerol-3-phosphate dehydrogenase (ubiquinone-8), EC 1.1.99.5
   Glycerol 3-phosphate + Ubiquinone-8 -> Dihydroxyacetone phosphate + Ubiquinol-8  (cytosol)
   Genes: (BB92_RS05500 or WP_000448136.1) or ((WP_000857277.1 or BB92_RS11110) and (BB92_RS11105 or WP_001209927.1))

139. glycerol-3-phosphate dehydrogenase (menaquinone-8), EC 1.1.99.5
   Glycerol 3-phosphate + Menaquinone 8 -> Dihydroxyacetone phosphate + Menaquinol 8  (cytosol)
   Genes: (BB92_RS05500 or WP_000448136.1) or ((WP_001209927.1 or BB92_RS11105) and (BB92_RS11110 or WP_000857277.1))

140. glycerol-3-phosphate dehydrogenase (demethylmenaquinone-8), EC 1.1.99.5
   2-Demethylmenaquinone 8 + Glycerol 3-phosphate -> 2-Demethylmenaquinol 8 + Dihydroxyacetone phosphate  (cytosol)
   Genes: (BB92_RS05500 or WP_000448136.1) or ((WP_001209927.1 or BB92_RS11105) and (WP_000857277.1 or BB92_RS11110))

141. glycerol 3 phosphate dehydrogenase FAD irreversible
   FAD + Glycerol 3-phosphate -> Dihydroxyacetone phosphate + FADH2  (cytosol)
   Genes: (BB92_RS11105 or WP_001209927.1) or (WP_000448136.1 or BB92_RS05500) or (BB92_RS11110 or WP_000857277.1)

142. Phosphatidylserine syntase (n-C14:0), EC 2.7.8.8
   CDP-1,2-ditetradecanoylglycerol + L-serine -> CMP + H+ + phosphatidylserine (ditetradecanoyl, n-C14:0)  (cytosol)
   Genes: BB92_RS09485

143. Phosphatidylserine decarboxylase (n-C14:0), EC 4.1.1.65
   H+ + phosphatidylserine (ditetradecanoyl, n-C14:0) -> CO2 + phosphatidylethanolamine (ditetradecanoyl, n-C14:0)  (cytosol)
   Genes: BB92_RS01580

144. N-Acyl-L-amino-acid amidohydrolase
   N-Acyl-L-amino acid + H2O <-> R total + H+ + L-2-Amino acid  (cytosol)
   Genes: WP_001277801.1

145. 2-Lysophosphatidylcholine acylhydrolase
   2 H2O + Phosphatidylcholine <-> R total 2 position + R total + sn-Glycero-3-phosphocholine + 2 H+  (cytosol)
   Genes: WP_001284083.1

146. L-2-Lysophosphatidylethanolamine aldehydohydrolase
   2-Acyl-sn-glycero-3-phosphoethanolamine + H2O <-> R total + sn-Glycero-3-phosphoethanolamine  (cytosol)
   Genes: WP_001284083.1

147. Glycerophosphodiester phosphodiesterase (Glycerophosphoethanolamine), EC 3.1.4.46
   sn-Glycero-3-phosphoethanolamine + H2O -> Ethanolamine + Glycerol 3-phosphate + H+  (cytosol)
   Genes: (WP_000779104.1 or BB92_RS05405 or WP_000073613.1) or BB92_RS11120

148. Glycerophosphodiester Phosphodiesterase (Glycerophosphocholine), EC 3.1.4.2, 3.1.4.46
   sn-Glycero-3-phosphocholine + H2O -> Choline + Glycerol 3-phosphate + H+  (cytosol)
   Genes: (WP_000073613.1 or BB92_RS05405 or WP_000779104.1) or BB92_RS11120

149. Choline dehydrogenase (NADP)
   Choline + NADP+ <-> betaine aldehyde + H+ + NADPH  (cytosol)
   Genes: BB92_RS01030 or WP_000741518.1 or BB92_RS04755 or BB92_RS21450 or BB92_RS16595 or WP_001058802.1

150. 6-carboxyhexanoate-CoA ligase, EC 6.2.1.14
   ATP + CoA + Pimelate -> AMP + Pimeloyl-CoA + Diphosphate  (cytosol)

151. diacylglycerol kinase (n-C12:0), EC 2.7.1.107
   1,2-Diacyl-sn-glycerol (didodecanoyl, n-C12:0) + ATP -> ADP + H+ + 1,2-didodecanoyl-sn-glycerol 3-phosphate  (cytosol)
   Genes: BB92_RS02180 or WP_000002907.1

152. diacylglycerol kinase (n-C14:0), EC 2.7.1.107
   1,2-Diacyl-sn-glycerol (ditetradecanoyl, n-C14:0) + ATP -> ADP + H+ + 1,2-ditetradecanoyl-sn-glycerol 3-phosphate  (cytosol)
   Genes: WP_000002907.1 or BB92_RS02180

153. diacylglycerol kinase (n-C14:1), EC 2.7.1.107
   1,2-Diacyl-sn-glycerol (ditetradec-7-enoyl, n-C14:1) + ATP -> ADP + H+ + 1,2-ditetradec-7-enoyl-sn-glycerol 3-phosphate  (cytosol)
   Genes: BB92_RS02180 or WP_000002907.1

154. diacylglycerol kinase (n-C16:0), EC 2.7.1.107
   1,2-Diacyl-sn-glycerol (dihexadecanoyl, n-C16:0) + ATP -> ADP + H+ + 1,2-dihexadecanoyl-sn-glycerol 3-phosphate  (cytosol)
   Genes: BB92_RS02180 or WP_000002907.1

155. diacylglycerol kinase (n-C16:1), EC 2.7.1.107
   1,2-Diacyl-sn-glycerol (dihexadec-9-enoyl, n-C16:1) + ATP -> ADP + H+ + 1,2-dihexadec-9-enoyl-sn-glycerol 3-phosphate  (cytosol)
   Genes: WP_000002907.1 or BB92_RS02180

156. diacylglycerol kinase (n-C18:0), EC 2.7.1.107
   1,2-Diacyl-sn-glycerol (dioctadecanoyl, n-C18:0) + ATP -> ADP + H+ + 1,2-dioctadecanoyl-sn-glycerol 3-phosphate  (cytosol)
   Genes: BB92_RS02180 or WP_000002907.1

157. diacylglycerol kinase (n-C18:1), EC 2.7.1.107
   1,2-Diacyl-sn-glycerol (dioctadec-11-enoyl, n-C18:1) + ATP -> ADP + H+ + 1,2-dioctadec-11-enoyl-sn-glycerol 3-phosphate  (cytosol)
   Genes: WP_000002907.1 or BB92_RS02180

158. Ethanolamine-Phosphate Cytidylyltransferase, EC 2.7.7.14
   (2-Aminoethyl)phosphonate + CTP + H+ -> CMP-2-aminoethylphosphonate + Diphosphate  (cytosol)
   Genes: BB92_RS20145

159. 2-Acyl-sn-glycero-3-phosphocholine acylhydrolase
   2-Acyl-Sn-Glycero-3-Phosphocholine + H2O -> R total + sn-Glycero-3-phosphocholine + H+  (cytosol)
   Genes: WP_001284083.1

160. anteisoheptadecanoyl-Diacylglycerol kinase, EC 2.7.1.107
   1,2-Dianteisoheptadecanoyl-sn-glycerol + ATP -> ADP + H+ + 1,2-dianteisoheptadecanoyl-sn-glycerol 3-phosphate (14-methyl-hexadecanoyl, anteiso-C17)  (cytosol)
   Genes: WP_000002907.1 or BB92_RS02180

161. anteisopentadecanoyl-Diacylglycerol kinase, EC 2.7.1.107
   1,2-Dianteisopentadecanoyl-sn-glycerol + ATP -> ADP + H+ + 1,2-dianteisopentadecanoyl-sn-glycerol 3-phosphate (12-methyl-tetradecanoyl, anteiso-C15)  (cytosol)
   Genes: BB92_RS02180 or WP_000002907.1

162. isoheptadecanoyl-Diacylglycerol kinase, EC 2.7.1.107
   1,2-Diisoheptadecanoyl-sn-glycerol + ATP -> ADP + H+ + 1,2-diisoheptadecanoyl-sn-glycerol 3-phosphate (15-methyl-hexadecanoyl, iso-C17)  (cytosol)
   Genes: WP_000002907.1 or BB92_RS02180

163. isohexadecanoyl-Diacylglycerol kinase, EC 2.7.1.107
   1,2-Diisohexadecanoyl-sn-glycerol + ATP -> ADP + H+ + 1,2-diisohexadecanoyl-sn-glycerol 3-phosphate (14-methyl-pentadecanoyl, iso-C16)  (cytosol)
   Genes: BB92_RS02180 or WP_000002907.1

164. isopentadecanoyl-Diacylglycerol kinase, EC 2.7.1.107
   1,2-Diisopentadecanoyl-sn-glycerol + ATP -> ADP + H+ + 1,2-diisopentadecanoyl-sn-glycerol 3-phosphate (13-methyl-tetradecanoyl, iso-C15)  (cytosol)
   Genes: BB92_RS02180 or WP_000002907.1

165. isotetradecanoyl-Diacylglycerol kinase, EC 2.7.1.107
   1,2-Diisotetradecanoyl-sn-glycerol + ATP -> ADP + H+ + 1,2-diisotetradecanoyl-sn-glycerol 3-phosphate (12-methyl-tridecanoyl, iso-C14)  (cytosol)
   Genes: WP_000002907.1 or BB92_RS02180

166. Lysolecithin 2,3-acylmutase
   2-Acyl-Sn-Glycero-3-Phosphocholine <-> lysophosphatidylcholine  (cytosol)
   Genes: WP_000071134.1 or BB92_RS06700

167. Lysophospholipase
   H2O + lysophosphatidylcholine -> R total + sn-Glycero-3-phosphocholine + H+  (cytosol)
   Genes: WP_001284083.1

168. Lysophospholipase L1 (2-acylglycerophosphoethanolamine, n-C12:0), EC 3.1.1.5
   1-Acyl-sn-glycero-3-phosphoethanolamine (n-C12:0) + H2O -> laurate + sn-Glycero-3-phosphoethanolamine + H+  (cytosol)
   Genes: BB92_RS03305 or WP_000487654.1

169. Lysophospholipase L1 (2-acylglycerophosphoethanolamine, n-C14:0), EC 3.1.1.5
   1-Acyl-sn-glycero-3-phosphoethanolamine (n-C14:0) + H2O -> sn-Glycero-3-phosphoethanolamine + H+ + tetradecanoate (n-C14:0)  (cytosol)
   Genes: WP_000487654.1 or BB92_RS03305

170. Lysophospholipase L1 (2-acylglycerophosphoethanolamine, n-C14:1), EC 3.1.1.5
   1-Acyl-sn-glycero-3-phosphoethanolamine (n-C14:1) + H2O -> sn-Glycero-3-phosphoethanolamine + H+ + tetradecenoate (n-C14:1)  (cytosol)
   Genes: WP_000487654.1 or BB92_RS03305

171. Lysophospholipase L1 (2-acylglycerophosphoethanolamine, n-C16:0), EC 3.1.1.5
   1-Acyl-sn-glycero-3-phosphoethanolamine (n-C16:0) + H2O -> sn-Glycero-3-phosphoethanolamine + H+ + Hexadecanoate (n-C16:0)  (cytosol)
   Genes: WP_000487654.1 or BB92_RS03305

172. Lysophospholipase L1 (2-acylglycerophosphoethanolamine, n-C16:1), EC 3.1.1.5
   1-Acyl-sn-glycero-3-phosphoethanolamine (n-C16:1) + H2O -> sn-Glycero-3-phosphoethanolamine + H+ + Hexadecenoate (n-C16:1)  (cytosol)
   Genes: WP_000487654.1 or BB92_RS03305

173. Lysophospholipase L1 (2-acylglycerophosphoethanolamine, n-C18:0), EC 3.1.1.5
   1-Acyl-sn-glycero-3-phosphoethanolamine (n-C18:0) + H2O -> sn-Glycero-3-phosphoethanolamine + H+ + octadecanoate (n-C18:0)  (cytosol)
   Genes: WP_000487654.1 or BB92_RS03305

174. Lysophospholipase L1 (2-acylglycerophosphoethanolamine, n-C18:1), EC 3.1.1.5
   1-Acyl-sn-glycero-3-phosphoethanolamine (n-C18:1) + H2O -> sn-Glycero-3-phosphoethanolamine + H+ + octadecenoate (n-C18:1)  (cytosol)
   Genes: WP_000487654.1 or BB92_RS03305

175. Lysophospholipase L1 (2-acylglycerophosphoglycerol, n-C12:0), EC 3.1.1.5
   1-Acyl-sn-glycero-3-phosphoglycerol (n-C12:0) + H2O -> laurate + Glycerophosphoglycerol + H+  (cytosol)
   Genes: WP_000487654.1 or BB92_RS03305

176. Glycerophosphodiester phosphodiesterase (Glycerophosphoglycerol), EC 3.1.4.46
   Glycerophosphoglycerol + H2O -> Glycerol 3-phosphate + Glycerol + H+  (cytosol)
   Genes: (WP_000073613.1 or WP_000779104.1 or BB92_RS05405) or BB92_RS11120

177. Lysophospholipase L1 (2-acylglycerophosphoglycerol, n-C14:0), EC 3.1.1.5
   1-Acyl-sn-glycero-3-phosphoglycerol (n-C14:0) + H2O -> Glycerophosphoglycerol + H+ + tetradecanoate (n-C14:0)  (cytosol)
   Genes: WP_000487654.1 or BB92_RS03305

178. Lysophospholipase L1 (2-acylglycerophosphoglycerol, n-C14:1), EC 3.1.1.5
   1-Acyl-sn-glycero-3-phosphoglycerol (n-C14:1) + H2O -> Glycerophosphoglycerol + H+ + tetradecenoate (n-C14:1)  (cytosol)
   Genes: WP_000487654.1 or BB92_RS03305

179. Lysophospholipase L1 (2-acylglycerophosphoglycerol, n-C16:0), EC 3.1.1.5
   1-Acyl-sn-glycero-3-phosphoglycerol (n-C16:0) + H2O -> Glycerophosphoglycerol + H+ + Hexadecanoate (n-C16:0)  (cytosol)
   Genes: BB92_RS03305 or WP_000487654.1

180. Lysophospholipase L1 (2-acylglycerophosphoglycerol, n-C16:1), EC 3.1.1.5
   1-Acyl-sn-glycero-3-phosphoglycerol (n-C16:1) + H2O -> Glycerophosphoglycerol + H+ + Hexadecenoate (n-C16:1)  (cytosol)
   Genes: BB92_RS03305 or WP_000487654.1

181. Lysophospholipase L1 (2-acylglycerophosphoglycerol, n-C18:0), EC 3.1.1.5
   1-Acyl-sn-glycero-3-phosphoglycerol (n-C18:0) + H2O -> Glycerophosphoglycerol + H+ + octadecanoate (n-C18:0)  (cytosol)
   Genes: WP_000487654.1 or BB92_RS03305

182. Lysophospholipase L1 (2-acylglycerophosphoglycerol, n-C18:1), EC 3.1.1.5
   1-Acyl-sn-glycero-3-phosphoglycerol (n-C18:1) + H2O -> Glycerophosphoglycerol + H+ + octadecenoate (n-C18:1)  (cytosol)
   Genes: BB92_RS03305 or WP_000487654.1

183. Lysophospholipase L2 (2-acylglycerophosphotidate, n-C12:0), EC 3.1.1.5
   2-dodecanoyl-sn-glycerol 3-phosphate + H2O -> laurate + Glycerol 3-phosphate + 2 H+  (cytosol)
   Genes: BB92_RS03305 or WP_000487654.1

184. Lysophospholipase L2 (2-acylglycerophosphotidate, n-C14:0), EC 3.1.1.5
   2-tetradecanoyl-sn-glycerol 3-phosphate + H2O -> Glycerol 3-phosphate + 2 H+ + tetradecanoate (n-C14:0)  (cytosol)
   Genes: WP_000487654.1 or BB92_RS03305

185. Lysophospholipase L2 (2-acylglycerophosphotidate, n-C14:1), EC 3.1.1.5
   2-tetradec-7-enoyl-sn-glycerol 3-phosphate + H2O -> Glycerol 3-phosphate + 2 H+ + tetradecenoate (n-C14:1)  (cytosol)
   Genes: BB92_RS03305 or WP_000487654.1

186. Lysophospholipase L2 (2-acylglycerophosphotidate, n-C16:0), EC 3.1.1.5
   2-hexadecanoyl-sn-glycerol 3-phosphate + H2O -> Glycerol 3-phosphate + 2 H+ + Hexadecanoate (n-C16:0)  (cytosol)
   Genes: WP_000487654.1 or BB92_RS03305

187. Lysophospholipase L2 (2-acylglycerophosphotidate, n-C16:1), EC 3.1.1.5
   2-hexadec-9-enoyl-sn-glycerol 3-phosphate + H2O -> Glycerol 3-phosphate + 2 H+ + Hexadecenoate (n-C16:1)  (cytosol)
   Genes: WP_000487654.1 or BB92_RS03305

188. Lysophospholipase L2 (2-acylglycerophosphotidate, n-C18:0), EC 3.1.1.5
   2-octadecanoyl-sn-glycerol 3-phosphate + H2O -> Glycerol 3-phosphate + 2 H+ + octadecanoate (n-C18:0)  (cytosol)
   Genes: WP_000487654.1 or BB92_RS03305

189. Lysophospholipase L2 (2-acylglycerophosphotidate, n-C18:1), EC 3.1.1.5
   2-octadec-11-enoyl-sn-glycerol 3-phosphate + H2O -> Glycerol 3-phosphate + 2 H+ + octadecenoate (n-C18:1)  (cytosol)
   Genes: WP_000487654.1 or BB92_RS03305

190. Lysophospholipase L2 (2-acylglycerophosphoethanolamine, n-C12:0), EC 3.1.1.5
   2-Acyl-sn-glycero-3-phosphoethanolamine (n-C12:0) + H2O -> laurate + sn-Glycero-3-phosphoethanolamine + H+  (cytosol)
   Genes: BB92_RS03305 or WP_000487654.1

191. Lysophospholipase L2 (2-acylglycerophosphoethanolamine, n-C14:0), EC 3.1.1.5
   2-Acyl-sn-glycero-3-phosphoethanolamine (n-C14:0) + H2O -> sn-Glycero-3-phosphoethanolamine + H+ + tetradecanoate (n-C14:0)  (cytosol)
   Genes: BB92_RS03305 or WP_000487654.1

192. Lysophospholipase L2 (2-acylglycerophosphoethanolamine, n-C14:1), EC 3.1.1.5
   2-Acyl-sn-glycero-3-phosphoethanolamine (n-C14:1) + H2O -> sn-Glycero-3-phosphoethanolamine + H+ + tetradecenoate (n-C14:1)  (cytosol)
   Genes: WP_000487654.1 or BB92_RS03305

193. Lysophospholipase L2 (2-acylglycerophosphoethanolamine, n-C16:0), EC 3.1.1.5
   2-Acyl-sn-glycero-3-phosphoethanolamine (n-C16:0) + H2O -> sn-Glycero-3-phosphoethanolamine + H+ + Hexadecanoate (n-C16:0)  (cytosol)
   Genes: WP_000487654.1 or BB92_RS03305

194. Lysophospholipase L2 (2-acylglycerophosphoethanolamine, n-C16:1), EC 3.1.1.5
   2-Acyl-sn-glycero-3-phosphoethanolamine (n-C16:1) + H2O -> sn-Glycero-3-phosphoethanolamine + H+ + Hexadecenoate (n-C16:1)  (cytosol)
   Genes: WP_000487654.1 or BB92_RS03305

195. Lysophospholipase L2 (2-acylglycerophosphoethanolamine, n-C18:0), EC 3.1.1.5
   2-Acyl-sn-glycero-3-phosphoethanolamine (n-C18:0) + H2O -> sn-Glycero-3-phosphoethanolamine + H+ + octadecanoate (n-C18:0)  (cytosol)
   Genes: WP_000487654.1 or BB92_RS03305

196. Lysophospholipase L2 (2-acylglycerophosphoethanolamine, n-C18:1), EC 3.1.1.5
   2-Acyl-sn-glycero-3-phosphoethanolamine (n-C18:1) + H2O -> sn-Glycero-3-phosphoethanolamine + H+ + octadecenoate (n-C18:1)  (cytosol)
   Genes: BB92_RS03305 or WP_000487654.1

197. Lysophospholipase L2 (2-acylglycerophosphoglycerol, n-C12:0), EC 3.1.1.5
   2-Acyl-sn-glycero-3-phosphoglycerol (n-C12:0) + H2O -> laurate + Glycerophosphoglycerol + H+  (cytosol)
   Genes: WP_000487654.1 or BB92_RS03305

198. Lysophospholipase L2 (2-acylglycerophosphoglycerol, n-C14:0), EC 3.1.1.5
   2-Acyl-sn-glycero-3-phosphoglycerol (n-C14:0) + H2O -> Glycerophosphoglycerol + H+ + tetradecanoate (n-C14:0)  (cytosol)
   Genes: WP_000487654.1 or BB92_RS03305

199. Lysophospholipase L2 (2-acylglycerophosphoglycerol, n-C14:1), EC 3.1.1.5
   2-Acyl-sn-glycero-3-phosphoglycerol (n-C14:1) + H2O -> Glycerophosphoglycerol + H+ + tetradecenoate (n-C14:1)  (cytosol)
   Genes: WP_000487654.1 or BB92_RS03305

200. Lysophospholipase L2 (2-acylglycerophosphoglycerol, n-C16:0), EC 3.1.1.5
   2-Acyl-sn-glycero-3-phosphoglycerol (n-C16:0) + H2O -> Glycerophosphoglycerol + H+ + Hexadecanoate (n-C16:0)  (cytosol)
   Genes: WP_000487654.1 or BB92_RS03305

201. Lysophospholipase L2 (2-acylglycerophosphoglycerol, n-C16:1), EC 3.1.1.5
   2-Acyl-sn-glycero-3-phosphoglycerol (n-C16:1) + H2O -> Glycerophosphoglycerol + H+ + Hexadecenoate (n-C16:1)  (cytosol)
   Genes: BB92_RS03305 or WP_000487654.1

202. Lysophospholipase L2 (2-acylglycerophosphoglycerol, n-C18:0), EC 3.1.1.5
   2-Acyl-sn-glycero-3-phosphoglycerol (n-C18:0) + H2O -> Glycerophosphoglycerol + H+ + octadecanoate (n-C18:0)  (cytosol)
   Genes: WP_000487654.1 or BB92_RS03305

203. Lysophospholipase L2 (2-acylglycerophosphoglycerol, n-C18:1), EC 3.1.1.5
   2-Acyl-sn-glycero-3-phosphoglycerol (n-C18:1) + H2O -> Glycerophosphoglycerol + H+ + octadecenoate (n-C18:1)  (cytosol)
   Genes: BB92_RS03305 or WP_000487654.1

204. Serine-phosphoethanolamine ethanolaminephosphohydrolase
   H2O + Serine phosphoethanolamine <-> O-phosphonatoethanaminium(1-) + H+ + L-serine  (cytosol)
   Genes: BB92_RS07400

205. Phosphoethanolamine Cytidyltransferase, EC 2.7.7.14
   CTP + O-phosphonatoethanaminium(1-) + H+ -> CDP-ethanolamine(1-) + Diphosphate  (cytosol)
   Genes: BB92_RS20145

206. Alkyl Acylglycerol Phosphoethanolamine Transferase
   1-alkyl 2-acylglycerol + CDP-ethanolamine(1-) + H+ -> 1-alkyl 2-acylglycerol 3-phosphoethanolamine + CMP + H2O  (cytosol)
   Genes: BB92_RS22595 or WP_000964131.1

207. S-Adenosyl-L-Methionine:Ethanolamine-Phosphate N-Methyltransferase, EC 2.1.1.103
   S-Adenosyl-L-methionine + O-phosphonatoethanaminium(1-) <-> N-methylethanolaminium phosphate(1-) + S-Adenosyl-L-homocysteine + H+  (cytosol)
   Genes: WP_000138996.1

208. CTP:N-methylethanolamine-phosphate cytidylyltransferase
   N-methylethanolaminium phosphate(1-) + CTP + H+ <-> CDP-N-methylethanolamine + Diphosphate  (cytosol)
   Genes: BB92_RS08955 or WP_000246138.1